One subsystem of Model Exported from COBRA Toolbox (hongzhonglu/yeast_GEM_multi_omics_analysis), a genome-scale metabolic model of Saccharomyces cerevisiae S288C: 23 reactions and 24 genes.

- ATP + L-alanine + tRNA(Ala) -> Ala-tRNA(Ala) + AMP + diphosphate in the cytoplasm. alanyl-tRNA synthetase, encoded by ALA1.
- ATP + L-arginine + tRNA(Arg) -> AMP + Arg-tRNA(Arg) + diphosphate in the cytoplasm. arginyl-tRNA synthetase, encoded by YDR341C.
- ATP + L-asparagine + tRNA(Asn) -> AMP + Asn-tRNA(Asn) + diphosphate in the cytoplasm. Asparaginyl-tRNA synthetase, encoded by DED81.
- ATP + L-aspartate + tRNA(Asp) -> AMP + Asp-tRNA(Asp) + diphosphate in the cytoplasm. Aspartyl-tRNA synthetase, encoded by DPS1.
- ATP + L-cysteine + tRNA(Cys) -> AMP + Cys-tRNA(Cys) + diphosphate in the cytoplasm. cysteinyl-tRNA synthetase, encoded by CRS1.
- ATP + L-glutamine + tRNA(Gln) -> AMP + diphosphate + Gln-tRNA(Gln) in the cytoplasm. glutaminyl-tRNA synthetase, encoded by GLN4.
- ATP + L-glutamate + tRNA(Glu) -> AMP + diphosphate + Glu-tRNA(Glu) in the cytoplasm. glutamyl-tRNA synthetase, encoded by GUS1.
- ATP + L-glycine + tRNA(Gly) -> AMP + diphosphate + Gly-tRNA(Gly) in the cytoplasm. glycyl-tRNA synthetase, encoded by GRS1 or GRS2.
- ATP + L-histidine + tRNA(His) -> AMP + diphosphate + His-tRNA(His) in the cytoplasm. histidyl-tRNA synthetase, encoded by HTS1.
- ATP + L-histidine + tRNA(His) -> AMP + diphosphate + His-tRNA(His) in the cytoplasm. histidyl-tRNA synthetase, encoded by HTS1.
- ATP + L-isoleucine + tRNA(Ile) -> AMP + diphosphate + Ile-tRNA(Ile) in the cytoplasm. isoleucyl-tRNA synthetase, encoded by ILS1.
- ATP + L-isoleucine + tRNA(Ile) -> AMP + diphosphate + Ile-tRNA(Ile) in the cytoplasm. isoleucyl-tRNA synthetase, encoded by ISM1.
- ATP + L-leucine + tRNA(Leu) -> AMP + diphosphate + Leu-tRNA(Leu) in the cytoplasm. leucyl-tRNA synthetase, encoded by CDC60.
- ATP + L-lysine + tRNA(Lys) -> AMP + diphosphate + Lys-tRNA(Lys) in the cytoplasm. lysyl-tRNA synthetase, encoded by KRS1.
- ATP + L-methionine + tRNA(Met) -> AMP + diphosphate + Met-tRNA(Met) in the cytoplasm. methionyl-tRNA synthetase, encoded by MES1.
- ATP + L-phenylalanine + tRNA(Phe) -> AMP + diphosphate + Phe-tRNA(Phe) in the cytoplasm. phenylalanyl-tRNA synthetase, encoded by FRS2 and FRS1.
- ATP + L-proline + tRNA(Pro) -> AMP + diphosphate + Pro-tRNA(Pro) in the cytoplasm. prolyl-tRNA synthetase, encoded by YHR020W. model.S(601,719) curated (PR #222)
- ATP + L-serine + tRNA(Ser) -> AMP + diphosphate + Ser-tRNA(Ser) in the cytoplasm. seryl-tRNA synthetase, encoded by SES1 or DIA4.
- ATP + L-threonine + tRNA(Thr) -> AMP + diphosphate + Thr-tRNA(Thr) in the cytoplasm. threonyl-tRNA synthetase, encoded by THS1.
- ATP + L-tryptophan + tRNA(Trp) -> AMP + diphosphate + Trp-tRNA(Trp) in the cytoplasm. tryptophanyl-tRNA synthetase, encoded by WRS1.
- ATP + L-tyrosine + tRNA(Tyr) -> AMP + diphosphate + Tyr-tRNA(Tyr) in the cytoplasm. tyrosyl-tRNA synthetase, encoded by TYS1.
- ATP + L-valine + tRNA(Val) -> AMP + diphosphate + Val-tRNA(Val) in the cytoplasm. valyl-tRNA synthetase, encoded by VAS1.
- ATP + L-valine + tRNA(Val) -> AMP + diphosphate + Val-tRNA(Val) in the cytoplasm. valyl-tRNA synthetase, encoded by VAS1.

Subsystem: tRNA metabolism